YL31 (AGStecher/OMM12-Resource): sporopollenin precursors biosynthesis
Organism: Flavonifractor plautii
15 reactions.

- ATP + CoA + Butyrate -> PPi + H+ + AMP + Butyryl-CoA in the cytosol. Butanoate:CoA ligase (AMP-forming) (EC 6.2.1.2), no gene assigned.
- H2O + Palmitoyl-CoA -> H+ + CoA + Palmitate in the cytosol. Palmitoyl-CoA hydrolase (EC 3.1.2.2), no gene assigned.
- H2O + Decanoyl-CoA -> H+ + CoA + Decanoate in the cytosol. decanoyl-CoA hydrolase (EC 3.1.2.2), no gene assigned.
- H2O + Lauroyl-CoA -> H+ + CoA + ddca in the cytosol. lauroyl-CoA hydrolase (EC 3.1.2.2), no gene assigned.
- H2O + Myristoyl-CoA -> H+ + CoA + Myristic acid in the cytosol. myristoyl-CoA hydrolase (EC 3.1.2.2), no gene assigned.
- H2O + strcoa -> H+ + CoA + ocdca in the cytosol. Stearoyl-CoA hydrolase (EC 3.1.2.2), no gene assigned.
- H2O + Icosanoyl-CoA -> 2 H+ + CoA + Arachidic acid in the cytosol. Icosanoyl-CoA hydrolase (EC 3.1.2.2), no gene assigned.
- H2O + Oleoyl-CoA -> H+ + CoA + Oleate in the cytosol. Oleoyl-CoA hydrolase (EC 3.1.2.2), no gene assigned.
- H2O + Linoleoyl-CoA -> 2 H+ + CoA + Linoleate in the cytosol. Linoleoyl-CoA hydrolase (EC 3.1.2.2), no gene assigned.
- H2O + alpha-Linolenoyl-CoA -> 2 H+ + CoA + Linolenate in the cytosol. rxn11713 (EC 3.1.2.2), no gene assigned.
- H2O + (5Z,8Z,11Z,14Z,17Z)-Icosapentaenoyl-CoA -> 2 H+ + CoA + Eicosapentaenoic acid in the cytosol. rxn11714 (EC 3.1.2.2), no gene assigned.
- H2O + (4Z,7Z,10Z,13Z,16Z,19Z)-Docosahexaenoyl-CoA -> 2 H+ + CoA + Docosahexaenoic acid in the cytosol. rxn11715 (EC 3.1.2.2), no gene assigned.
- H2O + gamma-Linolenoyl-CoA -> 2 H+ + CoA + Gamolenic acid in the cytosol. rxn11716 (EC 3.1.2.2), no gene assigned.
- H2O + 8,11,14-Icosatrienoyl-CoA -> 2 H+ + CoA + 8,11,14-Icosatrienoate in the cytosol. rxn11717 (EC 3.1.2.2), no gene assigned.
- H2O + Arachidonyl-CoA -> 2 H+ + CoA + Arachidonate in the cytosol. rxn11718 (EC 3.1.2.2), no gene assigned.